One subsystem of GFM_MEintmetabat3864_SEED_model (celawson87/reverseEcology), a genome-scale metabolic model of an organism or community that the file does not name: 7 reactions and 6 genes.
The model file names no subsystems; reactions are grouped by the subsystem or pathway that their identifiers have in BiGG, VMH, KEGG or MetaCyc, so a group may be only a fragment of its pathway.

1. L-Citrulline:L-aspartate ligase (AMP-forming), EC 6.3.4.5
   ATP + L-Aspartate + Citrulline ⇌ AMP + L-Argininosuccinate + PPi  (cytosol_0)
   Genes: kb|g.236119.CDS.62

2. N-(L-Argininosuccinate) arginie-lyase, EC 4.3.2.1
   L-Argininosuccinate ⇌ Fumarate + L-Arginine  (cytosol_0)
   Genes: kb|g.236119.CDS.458

3. L-Glutamate:ammonia ligase (ADP-forming), EC 6.3.1.2
   ATP + NH3 + L-Glutamate → H+ + Phosphate + L-Glutamine + ADP  (cytosol_0)
   Genes: kb|g.236119.CDS.240

4. L-Glutamine:D-fructose-6-phosphate aminotransferase (hexose, EC 2.6.1.16
   D-fructose-6-phosphate + L-Glutamine ⇌ L-Glutamate + D-Glucosamine phosphate  (cytosol_0)
   Genes: kb|g.236119.CDS.749

5. L-Glutamate:NADP+ oxidoreductase (transaminating), EC 1.4.1.13
   NADP + 2 L-Glutamate ⇌ H+ + 2-Oxoglutarate + L-Glutamine + NADPH  (cytosol_0)
   Genes: unknown gene and kb|g.236119.CDS.564

6. L-Glutamate:NADP+ oxidoreductase (deaminating), EC 1.4.1.4
   NADP + H2O + L-Glutamate ⇌ H+ + NH3 + 2-Oxoglutarate + NADPH  (cytosol_0)
   Genes: kb|g.236119.CDS.485

7. L-Glutamate:NAD+ oxidoreductase (deaminating), EC 1.4.1.4
   H2O + NAD + L-Glutamate ⇌ H+ + NH3 + NADH + 2-Oxoglutarate  (cytosol_0)
   Genes: kb|g.236119.CDS.485

Genes: kb|g.236119.CDS.458, kb|g.236119.CDS.240, kb|g.236119.CDS.749, kb|g.236119.CDS.62, kb|g.236119.CDS.564, kb|g.236119.CDS.485

Subsystem: Alanine, aspartate and glutamate metabolism